3-chlorocatechol degradation II (ortho) in an organism or community that the file does not name
Subsystem of GCA_000828055.2 (dienerlab/2026_strain_course), a genome-scale metabolic model of an organism or community that the file does not name. It holds 25 reactions and 19 genes.

reaction | equation | compartment | EC | gene rule | PMID
2-Chloro-2,5-dihydro-5-oxofuran-2-acetate lyase (decyclizing) | 2-Chloro-5-oxo-2,5-dihydrofuran-2-acetate <=> H+ + 3-Chloro-cis,cis-muconate | cytosol | 5.5.1.7 | CP010523_2_2346 | -
rxn06910 | 3-Chloro-cis,cis-muconate <=> 4-Carboxymethylenebut-2-en-4-olide + Cl- | cytosol | 5.5.1.7 | CP010523_2_2346 | -
rxn03693 | Cl- + trans-2-Chlorodienelactone <=> 2,5-Dichloro-cis,cis-muconate | cytosol | 5.5.1.7 | CP010523_2_2346 | -
2-chloro-2,5-dihydro-5-oxofuran-2-acetate lyase | 2,3,5-Trichloro-cis,cis-muconate <=> Cl- + 2,5-Dichloro-carboxymethylenebut-2-en-4-olide | cytosol | 5.5.1.7 | CP010523_2_2346 | -
2-chloro-2,5-dihydro-5-oxofuran-2-acetate lyase (decyclizing) | 2-Chloro-cis,cis-muconate <=> Cl- + trans-4-Carboxymethylenebut-2-en-4-olide | cytosol | 5.5.1.7 | CP010523_2_2346 | -
2,3,5-trichlorodienelactone lyase (decyclizing) | Tetrachloro-cis,cis-muconate <=> Cl- + 2,3,5-Trichlorodienelactone | cytosol | 5.5.1.7 | CP010523_2_2346 | -
chloromuconate cycloisomerase | 3,5-Dichloro-2-methylmuconolactone <=> H+ + Cl- + 3-Chloro-2-methyldienelactone | cytosol | 5.5.1.7 | CP010523_2_2346 | -
chloromuconate cycloisomerase | 3,5-Dichloro-2-methylmuconate <=> Cl- + 2-Chloro-5-methyl-cis-dienelactone | cytosol | 5.5.1.7 | CP010523_2_2346 | -
dienelactone hydrolase | H2O + 2-Chloro-5-methyl-cis-dienelactone => H+ + 2-Chloro-5-methylmaleylacetate | cytosol | 3.1.1.45 | CP010523_2_4898 | -
dienelactone hydrolase | H2O + 3-Chloro-2-methyldienelactone => H+ + 3-Chloro-2-methylmaleylacetate | cytosol | 3.1.1.45 | CP010523_2_4898 | -
2,3,5-trichlorodienelactone lactonohydrolase | H2O + 2,3,5-Trichlorodienelactone => H+ + 2,3,5-Trichloromaleylacetate | cytosol | 3.1.1.45 | CP010523_2_4898 | -
4-carboxymethylenebut-2-en-4-olide lactonohydrolase | H2O + trans-4-Carboxymethylenebut-2-en-4-olide => H+ + Maleylacetate | cytosol | 3.1.1.45 | CP010523_2_4898 | -
3-oxoadipate:NAD+ oxidoreductase | H+ + NADH + Maleylacetate => NAD + 3-Oxoadipate | cytosol | 1.3.1.32 | CP010523_2_1108 or CP010523_2_1277 or CP010523_2_2298 or CP010523_2_2304 or CP010523_2_2598 or CP010523_2_2751 or CP010523_2_2757 or CP010523_2_2806 or CP010523_2_3358 or CP010523_2_3364 or CP010523_2_3783 or CP010523_2_3837 or CP010523_2_4123 or CP010523_2_4450 or CP010523_2_4470 or CP010523_2_4575 | -
3-oxoadipate:NADP+ oxidoreductase | H+ + NADPH + Maleylacetate => NADP + 3-Oxoadipate | cytosol | 1.3.1.32 | CP010523_2_1108 or CP010523_2_1277 or CP010523_2_2298 or CP010523_2_2304 or CP010523_2_2598 or CP010523_2_2751 or CP010523_2_2757 or CP010523_2_2806 or CP010523_2_3358 or CP010523_2_3364 or CP010523_2_3783 or CP010523_2_3837 or CP010523_2_4123 or CP010523_2_4450 or CP010523_2_4470 or CP010523_2_4575 | -
5-fluoromuconolactone lactonohydrolase | H2O + 5-Fluoromuconolactone <=> 2 H+ + Maleylacetate + F- | cytosol | 3.1.1.45 | CP010523_2_4898 | -
4-fluoromuconolactone lactonohydrolase | H2O + 4-Fluoromuconolactone <=> 2 H+ + Maleylacetate + F- | cytosol | 3.1.1.45 | CP010523_2_4898 | -
4-carboxymethylenebut-2-en-4-olide lactonohydrolase | H2O + 2,5-Dichloro-carboxymethylenebut-2-en-4-olide => H+ + 2,5-Dichloro-4-oxohex-2-enedioate | cytosol | 3.1.1.45 | CP010523_2_4898 | -
4-Carboxymethylenebut-2-en-4-olide lactonohydrolase | H2O + 4-Carboxymethylenebut-2-en-4-olide => H+ + Maleylacetate | cytosol | 3.1.1.45 | CP010523_2_4898 | -
4-Methylmuconolactone lyase (decyclizing) | 4-Methylmuconolactone <=> H+ + 3-Methyl-cis,cis-muconate | cytosol | 5.5.1.1 | CP010523_2_2346 | -
Protoanemonin lactonohydrolase | H2O + Protoanemonin => H+ + cis-Acetylacrylate | cytosol | 3.1.1.45 | CP010523_2_4898 | -
rxn03801 | H2O + cis-2-Chlorodienelactone => H+ + 2-Chloromaleylacetate | cytosol | 3.1.1.45 | CP010523_2_4898 | -
catechol:oxygen 1,2-oxidoreductase | O2 + 3-Chlorocatechol => 2 H+ + 2-Chloro-cis,cis-muconate | cytosol | 1.13.11.1 | CP010523_2_2348 | -
5-fluoromuconolactone lyase (decyclizing) | H+ + 2-Fluoro-cis,cis-muconate => 5-Fluoromuconolactone | cytosol | 5.5.1.7 | CP010523_2_2346 | -
chloromuconate chloromuconate | H+ + 3,5-Dichloro-2-methylmuconate <=> 3,5-Dichloro-2-methylmuconolactone | cytosol | 5.5.1.7 | CP010523_2_2346 | -
maleylacetate reductase | H+ + NADH + 5-Methylmaleylacetate => NAD + 2-Methyl-3-oxoadipate | cytosol | 1.3.1.32 | CP010523_2_1108 or CP010523_2_1277 or CP010523_2_2298 or CP010523_2_2304 or CP010523_2_2598 or CP010523_2_2751 or CP010523_2_2757 or CP010523_2_2806 or CP010523_2_3358 or CP010523_2_3364 or CP010523_2_3783 or CP010523_2_3837 or CP010523_2_4123 or CP010523_2_4450 or CP010523_2_4470 or CP010523_2_4575 | -

Genes: CP010523_2_1108, CP010523_2_1277, CP010523_2_2298, CP010523_2_2304, CP010523_2_2598, CP010523_2_2751, CP010523_2_2757, CP010523_2_2806, CP010523_2_3358, CP010523_2_3364, CP010523_2_3783, CP010523_2_3837, CP010523_2_4123, CP010523_2_4450, CP010523_2_4470, CP010523_2_4575, CP010523_2_4898, CP010523_2_2346, CP010523_2_2348